Model Exported from COBRA Toolbox (hongzhonglu/yeast_GEM_multi_omics_analysis): Transport [ce, erm]
Organism: Saccharomyces cerevisiae S288C
52 reactions and 1 gene.

reaction | equation | compartment | EC | gene rule | PMID
r_3869: 1-phosphatidyl-1D-myo-inositol (1-16:0, 2-16:1) transport, ER membrane-cell envelope | 1-phosphatidyl-1D-myo-inositol (1-16:0, 2-16:1) (s_3118) <-> 1-phosphatidyl-1D-myo-inositol (1-16:0, 2-16:1) (s_3323) | cytoplasm | - | - | -
r_3870: 1-phosphatidyl-1D-myo-inositol (1-16:1, 2-16:1) transport, ER membrane-cell envelope | 1-phosphatidyl-1D-myo-inositol (1-16:1, 2-16:1) (s_3119) <-> 1-phosphatidyl-1D-myo-inositol (1-16:1, 2-16:1) (s_3326) | cytoplasm | - | - | -
r_3871: 1-phosphatidyl-1D-myo-inositol (1-18:0, 2-16:1) transport, ER membrane-cell envelope | 1-phosphatidyl-1D-myo-inositol (1-18:0, 2-16:1) (s_3120) <-> 1-phosphatidyl-1D-myo-inositol (1-18:0, 2-16:1) (s_3328) | cytoplasm | - | - | -
r_3872: 1-phosphatidyl-1D-myo-inositol (1-18:1, 2-16:1) transport, ER membrane-cell envelope | 1-phosphatidyl-1D-myo-inositol (1-18:1, 2-16:1) (s_3121) <-> 1-phosphatidyl-1D-myo-inositol (1-18:1, 2-16:1) (s_3330) | cytoplasm | - | - | -
r_3873: 1-phosphatidyl-1D-myo-inositol (1-16:0, 2-18:1) transport, ER membrane-cell envelope | 1-phosphatidyl-1D-myo-inositol (1-16:0, 2-18:1) (s_3122) <-> 1-phosphatidyl-1D-myo-inositol (1-16:0, 2-18:1) (s_3332) | cytoplasm | - | - | -
r_3874: 1-phosphatidyl-1D-myo-inositol (1-16:1, 2-18:1) transport, ER membrane-cell envelope | 1-phosphatidyl-1D-myo-inositol (1-16:1, 2-18:1) (s_3123) <-> 1-phosphatidyl-1D-myo-inositol (1-16:1, 2-18:1) (s_3334) | cytoplasm | - | - | -
r_3875: 1-phosphatidyl-1D-myo-inositol (1-18:0, 2-18:1) transport, ER membrane-cell envelope | 1-phosphatidyl-1D-myo-inositol (1-18:0, 2-18:1) (s_3124) <-> 1-phosphatidyl-1D-myo-inositol (1-18:0, 2-18:1) (s_3336) | cytoplasm | - | - | -
r_3876: 1-phosphatidyl-1D-myo-inositol (1-18:1, 2-18:1) transport, ER membrane-cell envelope | 1-phosphatidyl-1D-myo-inositol (1-18:1, 2-18:1) (s_3125) <-> 1-phosphatidyl-1D-myo-inositol (1-18:1, 2-18:1) (s_3338) | cytoplasm | - | - | -
r_3877: phosphatidylcholine (1-16:0, 2-16:1) transport, ER membrane-cell envelope | phosphatidylcholine (1-16:0, 2-16:1) (s_3207) <-> phosphatidylcholine (1-16:0, 2-16:1) (s_3448) | cytoplasm | - | - | -
r_3878: phosphatidylcholine (1-16:1, 2-16:1) transport, ER membrane-cell envelope | phosphatidylcholine (1-16:1, 2-16:1) (s_3208) <-> phosphatidylcholine (1-16:1, 2-16:1) (s_3452) | cytoplasm | - | - | -
r_3879: phosphatidylcholine (1-18:0, 2-16:1) transport, ER membrane-cell envelope | phosphatidylcholine (1-18:0, 2-16:1) (s_3209) <-> phosphatidylcholine (1-18:0, 2-16:1) (s_3454) | cytoplasm | - | - | -
r_3880: phosphatidylcholine (1-18:1, 2-16:1) transport, ER membrane-cell envelope | phosphatidylcholine (1-18:1, 2-16:1) (s_3210) <-> phosphatidylcholine (1-18:1, 2-16:1) (s_3456) | cytoplasm | - | - | -
r_3881: phosphatidylcholine (1-16:0, 2-18:1) transport, ER membrane-cell envelope | phosphatidylcholine (1-16:0, 2-18:1) (s_3211) <-> phosphatidylcholine (1-16:0, 2-18:1) (s_3458) | cytoplasm | - | - | -
r_3882: phosphatidylcholine (1-16:1, 2-18:1) transport, ER membrane-cell envelope | phosphatidylcholine (1-16:1, 2-18:1) (s_3212) <-> phosphatidylcholine (1-16:1, 2-18:1) (s_3460) | cytoplasm | - | - | -
r_3883: phosphatidylcholine (1-18:0, 2-18:1) transport, ER membrane-cell envelope | phosphatidylcholine (1-18:0, 2-18:1) (s_3213) <-> phosphatidylcholine (1-18:0, 2-18:1) (s_3461) | cytoplasm | - | - | -
r_3884: phosphatidylcholine (1-18:1, 2-18:1) transport, ER membrane-cell envelope | phosphatidylcholine (1-18:1, 2-18:1) (s_3214) <-> phosphatidylcholine (1-18:1, 2-18:1) (s_3462) | cytoplasm | - | - | -
r_3885: phosphatidylethanolamine (1-16:0, 2-16:1) transport, ER membrane-cell envelope | phosphatidylethanolamine (1-16:0, 2-16:1) (s_3181) <-> phosphatidylethanolamine (1-16:0, 2-16:1) (s_3465) | cytoplasm | - | DRS2 | -
r_3886: phosphatidylethanolamine (1-16:1, 2-16:1) transport, ER membrane-cell envelope | phosphatidylethanolamine (1-16:1, 2-16:1) (s_3185) <-> phosphatidylethanolamine (1-16:1, 2-16:1) (s_3467) | cytoplasm | - | DRS2 | -
r_3887: phosphatidylethanolamine (1-18:0, 2-16:1) transport, ER membrane-cell envelope | phosphatidylethanolamine (1-18:0, 2-16:1) (s_3187) <-> phosphatidylethanolamine (1-18:0, 2-16:1) (s_3469) | cytoplasm | - | DRS2 | -
r_3888: phosphatidylethanolamine (1-18:1, 2-16:1) transport, ER membrane-cell envelope | phosphatidylethanolamine (1-18:1, 2-16:1) (s_3189) <-> phosphatidylethanolamine (1-18:1, 2-16:1) (s_3471) | cytoplasm | - | DRS2 | -
r_3889: phosphatidylethanolamine (1-16:0, 2-18:1) transport, ER membrane-cell envelope | phosphatidylethanolamine (1-16:0, 2-18:1) (s_3191) <-> phosphatidylethanolamine (1-16:0, 2-18:1) (s_3473) | cytoplasm | - | DRS2 | -
r_3890: phosphatidylethanolamine (1-16:1, 2-18:1) transport, ER membrane-cell envelope | phosphatidylethanolamine (1-16:1, 2-18:1) (s_3193) <-> phosphatidylethanolamine (1-16:1, 2-18:1) (s_3474) | cytoplasm | - | DRS2 | -
r_3891: phosphatidylethanolamine (1-18:0, 2-18:1) transport, ER membrane-cell envelope | phosphatidylethanolamine (1-18:0, 2-18:1) (s_3195) <-> phosphatidylethanolamine (1-18:0, 2-18:1) (s_3475) | cytoplasm | - | DRS2 | -
r_3892: phosphatidylethanolamine (1-18:1, 2-18:1) transport, ER membrane-cell envelope | phosphatidylethanolamine (1-18:1, 2-18:1) (s_3197) <-> phosphatidylethanolamine (1-18:1, 2-18:1) (s_3476) | cytoplasm | - | DRS2 | -
r_3901: lignoceric acid transport, cell envelope-ER membrane | lignoceric acid (s_2864) <-> lignoceric acid (s_2869) | cytoplasm | - | - | -
r_3902: cerotic acid transport, cell envelope-ER membrane | cerotic acid (s_2866) <-> cerotic acid (s_2870) | cytoplasm | - | - | -
r_3903: phosphatidate (1-16:0, 2-16:1) transport, cell envelope-ER membrane | phosphatidate (1-16:0, 2-16:1) (s_3527) <-> phosphatidate (1-16:0, 2-16:1) (s_2954) | cytoplasm | - | - | -
r_3904: phosphatidate (1-16:1, 2-16:1) transport, cell envelope-ER membrane | phosphatidate (1-16:1, 2-16:1) (s_3528) <-> phosphatidate (1-16:1, 2-16:1) (s_2956) | cytoplasm | - | - | -
r_3905: phosphatidate (1-18:0, 2-16:1) transport, cell envelope-ER membrane | phosphatidate (1-18:0, 2-16:1) (s_3529) <-> phosphatidate (1-18:0, 2-16:1) (s_2958) | cytoplasm | - | - | -
r_3906: phosphatidate (1-18:1, 2-16:1) transport, cell envelope-ER membrane | phosphatidate (1-18:1, 2-16:1) (s_3530) <-> phosphatidate (1-18:1, 2-16:1) (s_2960) | cytoplasm | - | - | -
r_3907: phosphatidate (1-16:0, 2-18:1) transport, cell envelope-ER membrane | phosphatidate (1-16:0, 2-18:1) (s_3531) <-> phosphatidate (1-16:0, 2-18:1) (s_2955) | cytoplasm | - | - | -
r_3908: phosphatidate (1-16:1, 2-18:1) transport, cell envelope-ER membrane | phosphatidate (1-16:1, 2-18:1) (s_3532) <-> phosphatidate (1-16:1, 2-18:1) (s_2957) | cytoplasm | - | - | -
r_3909: phosphatidate (1-18:0, 2-18:1) transport, cell envelope-ER membrane | phosphatidate (1-18:0, 2-18:1) (s_3533) <-> phosphatidate (1-18:0, 2-18:1) (s_2959) | cytoplasm | - | - | -
r_3910: phosphatidate (1-18:1, 2-18:1) transport, cell envelope-ER membrane | phosphatidate (1-18:1, 2-18:1) (s_3534) <-> phosphatidate (1-18:1, 2-18:1) (s_2961) | cytoplasm | - | - | -
r_3911: 1-phosphatidyl-1D-myo-inositol 4-phosphate (1-16:0, 2-16:1) transport, cell envelope-ER membrane | 1-phosphatidyl-1D-myo-inositol 4-phosphate (1-16:0, 2-16:1) (s_3325) <-> 1-phosphatidyl-1D-myo-inositol 4-phosphate (1-16:0, 2-16:1) (s_3584) | cytoplasm | - | - | -
r_3912: 1-phosphatidyl-1D-myo-inositol 4-phosphate (1-16:1, 2-16:1) transport, cell envelope-ER membrane | 1-phosphatidyl-1D-myo-inositol 4-phosphate (1-16:1, 2-16:1) (s_3327) <-> 1-phosphatidyl-1D-myo-inositol 4-phosphate (1-16:1, 2-16:1) (s_3585) | cytoplasm | - | - | -
r_3913: 1-phosphatidyl-1D-myo-inositol 4-phosphate (1-18:0, 2-16:1) transport, cell envelope-ER membrane | 1-phosphatidyl-1D-myo-inositol 4-phosphate (1-18:0, 2-16:1) (s_3329) <-> 1-phosphatidyl-1D-myo-inositol 4-phosphate (1-18:0, 2-16:1) (s_3586) | cytoplasm | - | - | -
r_3914: 1-phosphatidyl-1D-myo-inositol 4-phosphate (1-18:1, 2-16:1) transport, cell envelope-ER membrane | 1-phosphatidyl-1D-myo-inositol 4-phosphate (1-18:1, 2-16:1) (s_3331) <-> 1-phosphatidyl-1D-myo-inositol 4-phosphate (1-18:1, 2-16:1) (s_3587) | cytoplasm | - | - | -
r_3915: 1-phosphatidyl-1D-myo-inositol 4-phosphate (1-16:0, 2-18:1) transport, cell envelope-ER membrane | 1-phosphatidyl-1D-myo-inositol 4-phosphate (1-16:0, 2-18:1) (s_3333) <-> 1-phosphatidyl-1D-myo-inositol 4-phosphate (1-16:0, 2-18:1) (s_3588) | cytoplasm | - | - | -
r_3916: 1-phosphatidyl-1D-myo-inositol 4-phosphate (1-16:1, 2-18:1) transport, cell envelope-ER membrane | 1-phosphatidyl-1D-myo-inositol 4-phosphate (1-16:1, 2-18:1) (s_3335) <-> 1-phosphatidyl-1D-myo-inositol 4-phosphate (1-16:1, 2-18:1) (s_3589) | cytoplasm | - | - | -
r_3917: 1-phosphatidyl-1D-myo-inositol 4-phosphate (1-18:0, 2-18:1) transport, cell envelope-ER membrane | 1-phosphatidyl-1D-myo-inositol 4-phosphate (1-18:0, 2-18:1) (s_3337) <-> 1-phosphatidyl-1D-myo-inositol 4-phosphate (1-18:0, 2-18:1) (s_3590) | cytoplasm | - | - | -
r_3918: 1-phosphatidyl-1D-myo-inositol 4-phosphate (1-18:1, 2-18:1) transport, cell envelope-ER membrane | 1-phosphatidyl-1D-myo-inositol 4-phosphate (1-18:1, 2-18:1) (s_3339) <-> 1-phosphatidyl-1D-myo-inositol 4-phosphate (1-18:1, 2-18:1) (s_3591) | cytoplasm | - | - | -
r_3919: 1-phosphatidyl-1D-myo-inositol 4,5-bisphosphate (1-16:0, 2-16:1) transport, cell envelope-ER membrane | 1-phosphatidyl-1D-myo-inositol 4,5-bisphosphate (1-16:0, 2-16:1) (s_3408) <-> 1-phosphatidyl-1D-myo-inositol 4,5-bisphosphate (1-16:0, 2-16:1) (s_3608) | cytoplasm | - | - | -
r_3920: 1-phosphatidyl-1D-myo-inositol 4,5-bisphosphate (1-16:1, 2-16:1) transport, cell envelope-ER membrane | 1-phosphatidyl-1D-myo-inositol 4,5-bisphosphate (1-16:1, 2-16:1) (s_3409) <-> 1-phosphatidyl-1D-myo-inositol 4,5-bisphosphate (1-16:1, 2-16:1) (s_3609) | cytoplasm | - | - | -
r_3921: 1-phosphatidyl-1D-myo-inositol 4,5-bisphosphate (1-18:0, 2-16:1) transport, cell envelope-ER membrane | 1-phosphatidyl-1D-myo-inositol 4,5-bisphosphate (1-18:0, 2-16:1) (s_3410) <-> 1-phosphatidyl-1D-myo-inositol 4,5-bisphosphate (1-18:0, 2-16:1) (s_3610) | cytoplasm | - | - | -
r_3922: 1-phosphatidyl-1D-myo-inositol 4,5-bisphosphate (1-18:1, 2-16:1) transport, cell envelope-ER membrane | 1-phosphatidyl-1D-myo-inositol 4,5-bisphosphate (1-18:1, 2-16:1) (s_3411) <-> 1-phosphatidyl-1D-myo-inositol 4,5-bisphosphate (1-18:1, 2-16:1) (s_3611) | cytoplasm | - | - | -
r_3923: 1-phosphatidyl-1D-myo-inositol 4,5-bisphosphate (1-16:0, 2-18:1) transport, cell envelope-ER membrane | 1-phosphatidyl-1D-myo-inositol 4,5-bisphosphate (1-16:0, 2-18:1) (s_3412) <-> 1-phosphatidyl-1D-myo-inositol 4,5-bisphosphate (1-16:0, 2-18:1) (s_3612) | cytoplasm | - | - | -
r_3924: 1-phosphatidyl-1D-myo-inositol 4,5-bisphosphate (1-16:1, 2-18:1) transport, cell envelope-ER membrane | 1-phosphatidyl-1D-myo-inositol 4,5-bisphosphate (1-16:1, 2-18:1) (s_3413) <-> 1-phosphatidyl-1D-myo-inositol 4,5-bisphosphate (1-16:1, 2-18:1) (s_3613) | cytoplasm | - | - | -
r_3925: 1-phosphatidyl-1D-myo-inositol 4,5-bisphosphate (1-18:0, 2-18:1) transport, cell envelope-ER membrane | 1-phosphatidyl-1D-myo-inositol 4,5-bisphosphate (1-18:0, 2-18:1) (s_3414) <-> 1-phosphatidyl-1D-myo-inositol 4,5-bisphosphate (1-18:0, 2-18:1) (s_3614) | cytoplasm | - | - | -
r_3926: 1-phosphatidyl-1D-myo-inositol 4,5-bisphosphate (1-18:1, 2-18:1) transport, cell envelope-ER membrane | 1-phosphatidyl-1D-myo-inositol 4,5-bisphosphate (1-18:1, 2-18:1) (s_3415) <-> 1-phosphatidyl-1D-myo-inositol 4,5-bisphosphate (1-18:1, 2-18:1) (s_3615) | cytoplasm | - | - | -
r_3927: zymosteryl palmitoleate transport, ER membrane-cell envelope | zymosteryl palmitoleate (s_3446) <-> zymosteryl palmitoleate (s_3669) | cytoplasm | - | - | -
r_3928: zymosteryl oleate transport, ER membrane-cell envelope | zymosteryl oleate (s_3445) <-> zymosteryl oleate (s_3670) | cytoplasm | - | - | -